# Cardiolipin Biosynthesis CL(18:1(9Z)/16:1(9Z)/16:1(9Z)/22:5(7Z,10Z,13Z,16Z,19Z)) (SMP0652143)

Organism: Rattus norvegicus
Category: Metabolite Pathway / Metabolic
Propagated by homology from SMP0214261

## Description
Cardiolipin (CL) is an important component of the inner mitochondrial membrane where it constitutes about 20% of the total lipid composition. It is essential for the optimal function of numerous enzymes that are involved in mitochondrial energy metabolism (Wikipedia). Cardiolipin biosynthesis occurs mainly in the mitochondria, but there also exists an alternative synthesis route for CDP-diacylglycerol that takes place in the endoplasmic reticulum. This second route may supplement this pathway. All membrane-localized enzymes are coloured dark green in the image. First, dihydroxyacetone phosphate (or glycerone phosphate) from glycolysis is used by the cytosolic enzyme glycerol-3-phosphate dehydrogenase [NAD(+)] to synthesize sn-glycerol 3-phosphate. Second, the mitochondrial outer membrane enzyme glycerol-3-phosphate acyltransferase esterifies an acyl-group to the sn-1 position of sn-glycerol 3-phosphate to form 1-acyl-sn-glycerol 3-phosphate (lysophosphatidic acid or LPA). Third, the enzyme 1-acyl-sn-glycerol-3-phosphate acyltransferase converts LPA into phosphatidic acid (PA or 1,2-diacyl-sn-glycerol 3-phosphate) by esterifying an acyl-group to the sn-2 position of the glycerol backbone. PA is then transferred to the inner mitochondrial membrane to continue cardiolipin synthesis. Fourth, magnesium-dependent phosphatidate cytidylyltransferase catalyzes the conversion of PA into CDP-diacylglycerol. Fifth, CDP-diacylglycerol--glycerol-3-phosphate 3-phosphatidyltransferase synthesizes phosphatidylglycerophosphate (PGP). Sixth, phosphatidylglycerophosphatase and protein-tyrosine phosphatase dephosphorylates PGP to form phosphatidylglycerol (PG). Last, cardiolipin synthase catalyzes the synthesis of cardiolipin by transferring a phosphatidyl group from a second CDP-diacylglycerol to PG. It requires a divalent metal cation cofactor.

## References
PMID 15057822, PMID 22673903, PMID 15489334, PMID 15632090